One subsystem of blankName (saracardoso/Metabolic_Models), a genome-scale metabolic model of Homo sapiens: 29 reactions and 29 genes.

1. MAR04351, EC 5.3.1.6
   ribose-5-phosphate <=> ribulose-5-phosphate  (endoplasmic reticulum)
   Genes: RPIA
   Evidence: PMID 14690456, 14988808, 15234337, 2843500
   KEGG R01056; MetaNetX MNXR104084, MNXR106809

2. MAR04354, EC 5.4.2.2, 5.4.2.7
   ribose-1-phosphate <=> ribose-5-phosphate  (cytosol)
   Genes: PGM1 or PGM2
   Evidence: PMID 14953458, 3023765, 5769188, 8050998
   KEGG R01057; MetaNetX MNXR103115, MNXR106810

3. MAR04052, EC 2.7.6.1
   ATP + ribose-5-phosphate => AMP + H+ + PRPP  (cytosol)
   Genes: PRPS2 or PRPS1 or PRPS1L1
   Evidence: PMID 11101685, 7572345
   KEGG R01049; MetaNetX MNXR103215, MNXR106802

4. MAR04350, EC 2.7.1.15
   ADP + H+ + ribose-5-phosphate <=> ATP + ribose  (cytosol)
   Genes: BABAM2 or RBKS
   Evidence: PMID 13295274, 17618002
   KEGG R01051; MetaNetX MNXR103431, MNXR106804

5. MAR04841, EC 1.2.1.5
   H+ + NADH + ribose <=> NAD+ + ribitol  (cytosol)
   Genes: ALDH3B1 or ALDH3A1 or ALDH3B2 or ALDH1A3
   Evidence: PMID 15234337
   MetaNetX MNXR105388

6. MAR04352, EC 5.3.1.6
   ribose-5-phosphate <=> ribulose-5-phosphate  (cytosol)
   Genes: RPIA
   Evidence: PMID 14690456, 14988808, 15234337, 2843500
   KEGG R01056; MetaNetX MNXR104084, MNXR106809

7. MAR04477, EC 5.1.3.1
   D-xylulose-5-phosphate <=> ribulose-5-phosphate  (cytosol)
   Genes: RPE or RPEL1
   Evidence: PMID 15234337, 234468, 2843500
   KEGG R01529; MetaNetX MNXR104083

8. Ribulose 5-Phosphate 3-Epimerase, EC 5.1.3.1
   2 ribulose-5-phosphate <=> 2 D-xylulose-5-phosphate  (cytosol)
   Genes: RPE
   Evidence: PMID 4382012, 13575411

9. MAR04404, EC 2.2.1.1
   D-xylulose-5-phosphate + erythrose-4-phosphate => fructose-6-phosphate + GAP  (cytosol)
   Genes: TKTL1 or TKTL2 or TKT
   Evidence: PMID 234468, 2495942, 2843500, 3089282, 5141430, 7115375, 7154948, 9924800
   KEGG R01067; MetaNetX MNXR104869, MNXR106812 Closed in the default model.

10. MAR04565, EC 2.2.1.2
   GAP + sedoheptulose-7-phosphate <=> erythrose-4-phosphate + fructose-6-phosphate  (cytosol)
   Genes: TALDO1
   Evidence: PMID 8549825
   KEGG R08575; MetaNetX MNXR104715

11. MAR04398, EC 4.1.2.4
   2-deoxy-D-ribose-5-phosphate <=> acetaldehyde + GAP  (cytosol)
   Genes: DERA
   Evidence: PMID 4989681, 9226884
   KEGG R01066; MetaNetX MNXR97787

12. MAR04501, EC 2.2.1.1
   D-xylulose-5-phosphate + ribose-5-phosphate => GAP + sedoheptulose-7-phosphate  (cytosol)
   Genes: TKTL1 or TKTL2 or TKT
   Evidence: PMID 13385248, 2495942
   KEGG R01641; MetaNetX MNXR104868, MNXR107105 Closed in the default model.

13. MAR04567, EC 2.7.1.11
   ADP + H+ + sedoheptulose-1,7-bisphosphate <=> ATP + sedoheptulose-7-phosphate  (cytosol)
   Genes: PFKP or PFKL or PFKM
   Evidence: PMID 4084320, 4272358
   KEGG R01843; MetaNetX MNXR102510, MNXR105338

14. MAR04568, EC 2.7.1.11
   H+ + sedoheptulose-1,7-bisphosphate + UDP <=> sedoheptulose-7-phosphate + UTP  (cytosol)
   Genes: PFKP or PFKL or PFKM
   Evidence: PMID 11945275
   MetaNetX MNXR105339

15. MAR04710, EC 5.4.2.7
   2-deoxy-D-ribose-1-phosphate <=> 2-deoxy-D-ribose-5-phosphate  (cytosol)
   Genes: PGM2 or ST20
   Evidence: PMID 3023765
   KEGG R02749; MetaNetX MNXR103116

16. MAR08074, EC 2.7.1.15
   ATP + deoxyribose => 2-deoxy-D-ribose-5-phosphate + ADP + H+  (cytosol)
   Genes: BABAM2 or RBKS
   KEGG R02750; MetaNetX MNXR97787

17. L-Arabinitol 4-Dehydrogenase, EC 3.1.1.4
   NAD+ + D-Arabitol <=> H+ + L-xylulose + NADH  (cytosol)
   Evidence: PMID 16435225

18. Hydrolysis of Glycylphenylalanine
   H2O + Glycyl-Phenylalanine => glycine + phenylalanine  (cytosol)
   MetaNetX MNXR100357 Closed in the default model.

19. MAR04304, EC 1.1.1.49
   glucose-6-phosphate + NADP+ => glucono-1,5-lactone-6-phosphate + H+ + NADPH  (endoplasmic reticulum)
   Genes: G6PD
   Evidence: PMID 15774558, 16756494, 2753047, 4169027
   KEGG R00835; MetaNetX MNXR99907

20. MAR04623, EC 3.1.1.31
   glucono-1,5-lactone-6-phosphate + H2O => 6-phospho-D-gluconate + H+  (endoplasmic reticulum)
   Genes: H6PD or PGLS
   Evidence: PMID 3858849, 3932573, 6852020, 971315
   KEGG R02035; MetaNetX MNXR102539

21. MAR04473, EC 1.1.1.44
   6-phospho-D-gluconate + NADP+ => CO2 + NADPH + ribulose-5-phosphate  (endoplasmic reticulum)
   Genes: PGD
   Evidence: PMID 12398160, 1504088, 15558954, 16756494, 2753047, 3943305, 6212636, 7194116, 7225115, 7623792
   Rhea 10117, 10116; KEGG R01528; MetaNetX MNXR100389 Closed in the default model.

22. MAR08653, EC 3.1.1.31
   glucono-1,5-lactone-6-phosphate + H+ + NADH <=> glucose-6-phosphate + NAD+  (endoplasmic reticulum)
   Genes: H6PD or PGLS
   KEGG R10520; MetaNetX MNXR99907

23. MAR04306, EC 1.1.1.49
   glucono-1,5-lactone-6-phosphate + H+ + NADPH <=> glucose-6-phosphate + NADP+  (cytosol)
   Genes: G6PD
   Evidence: PMID 15774558, 16756494, 2753047, 4169027
   KEGG R00835; MetaNetX MNXR99907

24. Glucose 6-Phosphate Dehydrogenase
   3 glucose-6-phosphate + 3 NADP+ => 3 glucono-1,5-lactone-6-phosphate + 3 H+ + 3 NADPH  (cytosol)
   Genes: G6PD
   Evidence: PMID 4382012, 13575411

25. MAR04625, EC 3.1.1.31
   glucono-1,5-lactone-6-phosphate + H2O => 6-phospho-D-gluconate + H+  (cytosol)
   Genes: H6PD or PGLS
   Evidence: PMID 3858849, 3932573, 6852020, 971315
   KEGG R02035; MetaNetX MNXR102539

26. MAR04474, EC 1.1.1.44
   6-phospho-D-gluconate + NADP+ => CO2 + NADPH + ribulose-5-phosphate  (cytosol)
   Genes: PGD
   Evidence: PMID 12398160, 1504088, 15558954, 16756494, 2753047, 3943305, 6212636, 7194116, 7225115, 7623792
   Rhea 10117, 10116; KEGG R01528; MetaNetX MNXR100389 Closed in the default model.

27. MAR04476, EC 2.3.1.57
   6-phospho-D-gluconate + ADP + H+ <=> ATP + D-gluconic acid  (cytosol)
   Genes: SAT1 or SAT2
   Evidence: PMID 10978316
   KEGG R01737; MetaNetX MNXR100390

28. Phosphogluconate Dehydrogenase, EC 1.1.1.44
   3 6-phospho-D-gluconate + 3 NADP+ => 3 CO2 + 3 NADPH + 3 ribulose-5-phosphate  (cytosol)
   Genes: PGD
   Evidence: PMID 4382012, 13575411 Closed in the default model.

29. 6-Phosphogluconolactonase, EC 3.1.1.31
   3 glucono-1,5-lactone-6-phosphate + 3 H2O => 3 6-phospho-D-gluconate + 3 H+  (cytosol)
   Genes: PGLS
   Evidence: PMID 4382012, 13575411

Subsystem: Pentose phosphate pathway